Alanine, aspartate and glutamate metabolism in Limosilactobacillus reuteri
Subsystem of Lactobacillus reuteri strain 484_32 (Tjmoutinho/Lactobacillus), a genome-scale metabolic model of Limosilactobacillus reuteri. It holds 12 reactions and 15 genes.
The model file names no subsystems; reactions are grouped by the subsystem or pathway that their identifiers have in BiGG, VMH, KEGG or MetaCyc, so a group may be only a fragment of its pathway.

- H2O + NADP + 4-Oxobutanoate → NADPH + Succinate + 2 H+ in the cytosol. Succinate-semialdehyde:NADP+ oxidoreductase (EC 1.2.1.16, 1.2.1.79), encoded by 1598_._176_._peg_._2053.
- H2O + N-Acetyl-L-aspartate ⇌ Acetate + L-Aspartate in the cytosol. N-Acetyl-L-aspartate amidohydrolase (EC 3.5.1.15), encoded by 1598_._176_._peg_._477.
- ATP + NH3 + L-Aspartate → PPi + AMP + 2 H+ + L-Asparagine in the cytosol. L-Aspartate:ammonia ligase (AMP-forming) (EC 6.3.1.1, 6.3.5.4), encoded by 1598_._176_._peg_._1493.
- 2-Oxoglutarate + L-Aspartate ⇌ L-Glutamate + Oxaloacetate in the cytosol. L-Aspartate:2-oxoglutarate aminotransferase (EC 2.6.1.1), encoded by 1598_._176_._peg_._143 or 1598_._176_._peg_._1550.
- ATP + NH3 + L-Glutamate → ADP + Phosphate + L-Glutamine + H+ in the cytosol. L-Glutamate:ammonia ligase (ADP-forming) (EC 6.3.1.2), encoded by 1598_._176_._peg_._2297.
- H2O + L-Glutamine → NH3 + L-Glutamate in the cytosol. L-Glutamine amidohydrolase (EC 3.5.1.2, 3.5.1.38, 6.3.5.4), encoded by 1598_._176_._peg_._2541 or 1598_._176_._peg_._613.
- L-Glutamate + H+ → CO2 + GABA in the cytosol. L-glutamate 1-carboxy-lyase (4-aminobutanoate-forming) (EC 4.1.1.15), encoded by 1598_._176_._peg_._2543.
- NADP + 2 L-Glutamate ⇌ NADPH + 2-Oxoglutarate + L-Glutamine + H+ in the cytosol. L-Glutamate:NADP+ oxidoreductase (transaminating) (EC 1.4.1.13), encoded by 1598_._176_._peg_._1707.
- ATP + L-Aspartate + Citrulline ⇌ PPi + AMP + 2 H+ + L-Argininosuccinate in the cytosol. L-Citrulline:L-aspartate ligase (AMP-forming) (EC 6.3.4.5), encoded by 1598_._176_._peg_._1793.
- L-Argininosuccinate ⇌ L-Arginine + Fumarate in the cytosol. 2-(Nomega-L-arginino)succinate arginine-lyase (fumarate-forming) (EC 4.3.2.1), encoded by 1598_._176_._peg_._1792.
- H2O + NAD + 4-Oxobutanoate → NADH + Succinate + 2 H+ in the cytosol. Succinate-semialdehyde:NAD+ oxidoreductase (EC 1.2.1.16, 1.2.1.24), encoded by 1598_._176_._peg_._2053.
- H2O + 2 ATP + CO2 + NH3 ⇌ 2 ADP + Phosphate + 3 H+ + Carbamoylphosphate in the cytosol. Carbon-dioxide:ammonia ligase (ADP-forming,carbamate-phosphorylating) (EC 6.3.4.16, 6.3.4.16-), encoded by 1598_._176_._peg_._1460 or 1598_._176_._peg_._1461 or 1598_._176_._peg_._2916.